One subsystem of iSBO_1134 (pascalaldo/bigg_models_data), a genome-scale metabolic model of an organism or community that the file does not name: 217 reactions and 171 genes.

1. acyl-carrier protein synthase, EC 2.7.8.7
   CoA + apoprotein => Adenosine 3',5'-bisphosphate + H+ + acyl carrier protein  (cytosol)
   Genes: SBO_3472 or SBO_2591

2. 4-amino-4-deoxychorismate synthase, EC 2.6.1.85
   chorismate + L-Glutamine => 4-amino-4-deoxychorismate + L-Glutamate  (cytosol)
   Genes: SBO_3342 and SBO_1272

3. 4-aminobenzoate synthase, EC 4.1.3.38
   4-amino-4-deoxychorismate => 4-Aminobenzoate + H+ + Pyruvate  (cytosol)
   Genes: SBO_1967

4. dihydropteroate synthase, EC 2.5.1.15
   4-Aminobenzoate + 6-hydroxymethyl-dihydropterin pyrophosphate => Dihydropteroate + Diphosphate  (cytosol)
   Genes: SBO_3205

5. dihydrofolate synthase, EC 6.3.2.12, 6.3.2.17
   Dihydropteroate + ATP + L-Glutamate => ADP + Phosphate + H+ + 7,8-Dihydrofolate  (cytosol)
   Genes: SBO_2352

6. dihydrofolate reductase, EC 1.5.1.3
   H+ + NADPH + 7,8-Dihydrofolate <=> 5,6,7,8-Tetrahydrofolate + NADP+  (cytosol)
   Genes: SBO_1530 or SBO_0037

7. 1-deoxy-D-xylulose 5-phosphate synthase, EC 2.2.1.7
   H+ + Pyruvate + Glyceraldehyde 3-phosphate => CO2 + 1-deoxy-D-xylulose 5-phosphate  (cytosol)
   Genes: SBO_0314

8. 1-deoxy-D-xylulose reductoisomerase, EC 1.1.1.267
   H+ + NADPH + 1-deoxy-D-xylulose 5-phosphate => 2-C-methyl-D-erythritol 4-phosphate + NADP+  (cytosol)
   Genes: SBO_0161

9. 2-C-methyl-D-erythritol 4-phosphate cytidylyltransferase, EC 2.7.7.60
   H+ + 2-C-methyl-D-erythritol 4-phosphate + CTP => 4-(cytidine 5'-diphospho)-2-C-methyl-D-erythritol + Diphosphate  (cytosol)
   Genes: SBO_2773

10. 4-(cytidine 5'-diphospho)-2-C-methyl-D-erythritol kinase, EC 2.7.1.148
   ATP + 4-(cytidine 5'-diphospho)-2-C-methyl-D-erythritol => H+ + 2-phospho-4-(cytidine 5'-diphospho)-2-C-methyl-D-erythritol + ADP  (cytosol)
   Genes: SBO_1859

11. 2-C-methyl-D-erythritol 2,4-cyclodiphosphate synthase, EC 4.6.1.12
   2-phospho-4-(cytidine 5'-diphospho)-2-C-methyl-D-erythritol => 2-C-methyl-D-erythritol 2,4-cyclodiphosphate + CMP  (cytosol)
   Genes: SBO_2774

12. 2C-methyl-D-erythritol 2,4 cyclodiphosphate dehydratase
   H+ + 2-C-methyl-D-erythritol 2,4-cyclodiphosphate + 2 Flavodoxin reduced => H2O + 1-hydroxy-2-methyl-2-(E)-butenyl 4-diphosphate + 2 flavodoxin semi oxidized  (cytosol)
   Genes: (SBO_3097 and SBO_2539) or (SBO_0546 and SBO_2539)

13. 1-hydroxy-2-methyl-2-(E)-butenyl 4-diphosphate reductase (dmpp), EC 1.17.1.2
   1-hydroxy-2-methyl-2-(E)-butenyl 4-diphosphate + H+ + NADH => H2O + Dimethylallyl diphosphate + NAD+  (cytosol)
   Genes: SBO_0028

14. dimethylallyltranstransferase, EC 2.5.1.1
   Dimethylallyl diphosphate + Isopentenyl diphosphate => Geranyl diphosphate + Diphosphate  (cytosol)
   Genes: SBO_0315

15. geranyltranstransferase, EC 2.5.1.10
   Geranyl diphosphate + Isopentenyl diphosphate => Farnesyl diphosphate + Diphosphate  (cytosol)
   Genes: SBO_0315

16. Heme O synthase, EC 2.5.1.-
   H2O + Protoheme + Farnesyl diphosphate => Heme O + Diphosphate  (cytosol)
   Genes: SBO_0322

17. Octaprenyl pyrophosphate synthase, EC 2.5.1.90
   Farnesyl diphosphate + 5 Isopentenyl diphosphate => all-trans-Octaprenyl diphosphate + 5 Diphosphate  (cytosol)
   Genes: SBO_3195

18. 1,4-dihydroxy-2-naphthoate octaprenyltransferase, EC 2.5.1.74
   1,4-Dihydroxy-2-naphthoate + all-trans-Octaprenyl diphosphate + H+ => CO2 + 2-Demethylmenaquinol 8 + Diphosphate  (cytosol)
   Genes: SBO_3947

19. S-adenosylmethione:2-demthylmenaquinole methyltransferase (menaquinone 8), EC 2.1.1.163
   2-Demethylmenaquinol 8 + S-Adenosyl-L-methionine => S-Adenosyl-L-homocysteine + H+ + Menaquinol 8  (cytosol)
   Genes: SBO_3847

20. Hydroxybenzoate octaprenyltransferase, EC 2.5.1.39
   4-Hydroxybenzoate + all-trans-Octaprenyl diphosphate => 3-Octaprenyl-4-hydroxybenzoate + Diphosphate  (cytosol)
   Genes: SBO_4077

21. Octaprenyl-hydroxybenzoate decarboxylase, EC 4.1.1.98
   3-Octaprenyl-4-hydroxybenzoate + H+ => CO2 + 2-Octaprenylphenol  (cytosol)
   Genes: SBO_3855 and SBO_2348

22. 2-Octaprenylphenol hydroxylase
   2-Octaprenylphenol + 0.5 O2 => 2-Octaprenyl-6-hydroxyphenol  (cytosol)
   Genes: SBO_3849

23. 2-octaprenyl-6-hydroxyphenol methylase, EC 2.1.1.222
   2-Octaprenyl-6-hydroxyphenol + S-Adenosyl-L-methionine => S-Adenosyl-L-homocysteine + H+ + 2-Octaprenyl-6-methoxyphenol  (cytosol)
   Genes: SBO_2064

24. 2-octaprenyl-6-methoxyphenol hydroxylase
   2-Octaprenyl-6-methoxyphenol + 0.5 O2 => 2-Octaprenyl-6-methoxy-1,4-benzoquinol  (cytosol)
   Genes: SBO_3085

25. 2-Octaprenyl-6-methoxy-benzoquinol methylase, EC 2.1.1.201
   S-Adenosyl-L-methionine + 2-Octaprenyl-6-methoxy-1,4-benzoquinol => S-Adenosyl-L-homocysteine + H+ + 2-Octaprenyl-3-methyl-6-methoxy- 1,4-benzoquinol  (cytosol)
   Genes: SBO_3847

26. 2-Octaprenyl-3-methyl-6-methoxy-1,4-benzoquinol hydroxylase
   2-Octaprenyl-3-methyl-6-methoxy- 1,4-benzoquinol + 0.5 O2 => 2-Octaprenyl-3-methyl-5-hydroxy-6-methoxy-1,4-benzoquinol  (cytosol)
   Genes: SBO_0526

27. 3-Dimethylubiquinonol 3-methyltransferase, EC 2.1.1.64
   2-Octaprenyl-3-methyl-5-hydroxy-6-methoxy-1,4-benzoquinol + S-Adenosyl-L-methionine => S-Adenosyl-L-homocysteine + H+ + Ubiquinol-8  (cytosol)
   Genes: SBO_2064

28. 2-Octaprenyl-3-methyl-6-methoxy-1,4-benzoquinol hydroxylase (anaerobic)
   3 H2O + 2 ATP + 2-Octaprenyl-3-methyl-6-methoxy- 1,4-benzoquinol + NAD+ => 3 H+ + 2-Octaprenyl-3-methyl-5-hydroxy-6-methoxy-1,4-benzoquinol + 2 Phosphate + NADH + 2 ADP  (cytosol)

29. 2-octaprenyl-6-methoxyphenol hydroxylase (anaerobic)
   3 H2O + 2 ATP + 2-Octaprenyl-6-methoxyphenol + NAD+ => 3 H+ + 2-Octaprenyl-6-methoxy-1,4-benzoquinol + 2 Phosphate + NADH + 2 ADP  (cytosol)

30. 2-Octaprenylphenol hydroxylase (anaerobic)
   3 H2O + 2 ATP + 2-Octaprenylphenol + NAD+ => 2-Octaprenyl-6-hydroxyphenol + 3 H+ + 2 Phosphate + NADH + 2 ADP  (cytosol)

31. Undecaprenyl diphosphate synthase, EC 2.5.1, 2.5.1.31, 2.5.1.
   Farnesyl diphosphate + 8 Isopentenyl diphosphate => 8 Diphosphate + Undecaprenyl diphosphate  (cytosol)
   Genes: SBO_0162

32. isopentenyl-diphosphate D-isomerase, EC 5.3.3.2
   Isopentenyl diphosphate <=> Dimethylallyl diphosphate  (cytosol)
   Genes: SBO_3103

33. 1-hydroxy-2-methyl-2-(E)-butenyl 4-diphosphate reductase (ipdp), EC 1.17.1.2
   1-hydroxy-2-methyl-2-(E)-butenyl 4-diphosphate + H+ + NADH => H2O + Isopentenyl diphosphate + NAD+  (cytosol)
   Genes: SBO_0028

34. 2C methyl D erythritol 2 4 cyclodiphosphate dehydratase
   2-C-methyl-D-erythritol 2,4-cyclodiphosphate + NADH => H2O + 1-hydroxy-2-methyl-2-(E)-butenyl 4-diphosphate + NAD+  (cytosol)
   Genes: SBO_2539

35. Pyridoxine 5'-phosphate synthase
   NAD+ + 1-deoxy-D-xylulose 5-phosphate + O-Phospho-4-hydroxy-L-threonine => CO2 + 2 H2O + Phosphate + H+ + Pyridoxine 5'-phosphate + NADH  (cytosol)
   Genes: SBO_0041 and SBO_2592

36. pyridoxine 5'-phosphate oxidase (anaerboic
   Pyridoxine 5'-phosphate + NAD+ => H+ + Pyridoxal 5'-phosphate + NADH  (cytosol)

37. D-alanine transaminase
   Pyridoxal 5'-phosphate + D-Alanine => Pyridoxamine 5'-phosphate + Pyruvate  (cytosol)
   Genes: SBO_2579 or SBO_0803

38. hypothetical enyme, EC 3.1.3.74
   Pyridoxamine 5'-phosphate + H2O => Phosphate + Pyridoxamine  (cytosol)

39. pyridoxamine 5'-phosphate oxidase, EC 1.4.3.5
   H2O + Pyridoxamine 5'-phosphate + O2 => Ammonium + Hydrogen peroxide + Pyridoxal 5'-phosphate  (cytosol)
   Genes: SBO_1496

40. alanine transaminase
   Pyridoxal 5'-phosphate + L-Alanine => Pyruvate + Pyridoxamine 5'-phosphate  (cytosol)
   Genes: SBO_0803 or SBO_2579

41. Pyridoxal 5-phosphate phosphatase, EC 3.1.3.74
   H2O + Pyridoxal 5'-phosphate => Pyridoxal + Phosphate  (cytosol)
   Genes: SBO_0340 or SBO_3838 or SBO_0621

42. pyridoxal kinase, EC 2.7.1.35
   Pyridoxal + ATP => H+ + Pyridoxal 5'-phosphate + ADP  (cytosol)
   Genes: SBO_1498

43. pyridoxine 5'-phosphate oxidase, EC 1.4.3.5
   Pyridoxine 5'-phosphate + O2 => Hydrogen peroxide + Pyridoxal 5'-phosphate  (cytosol)
   Genes: SBO_1496

44. Pyridoxine 5-phosphate phosphatase, EC 3.1.3.74
   H2O + Pyridoxine 5'-phosphate => Phosphate + Pyridoxine  (cytosol)
   Genes: SBO_0621

45. gamma-glutamylcysteine synthetase, EC 6.3.2.2
   ATP + L-Cysteine + L-Glutamate => H+ + gamma-L-Glutamyl-L-cysteine + Phosphate + ADP  (cytosol)
   Genes: SBO_2829

46. glutathione synthetase, EC 6.3.2.3
   gamma-L-Glutamyl-L-cysteine + Glycine + ATP => Phosphate + H+ + Reduced glutathione + ADP  (cytosol)
   Genes: SBO_3043

47. formaldehyde glutathione ligase (spontaneous), EC 4.4.1.22
   Reduced glutathione + Formaldehyde <=> hydroxymethylglutathione  (cytosol)
   Genes: none (spontaneous)

48. glutathione oxidoreductase, EC 1.8.1.7
   H+ + NADPH + Oxidized glutathione <=> 2 Reduced glutathione + NADP+  (cytosol)
   Genes: SBO_3498

49. Glutamyl-tRNA synthetase, EC 6.1.1, 6.1.1.17, 6.1.1.24
   ATP + tRNA (Glu) + L-Glutamate => AMP + L-Glutamyl-tRNA(Glu) + Diphosphate  (cytosol)
   Genes: SBO_2426

50. glutamyl-tRNA reductase, EC 1.2.1.70
   H+ + NADPH + L-Glutamyl-tRNA(Glu) => L-Glutamate 1-semialdehyde + tRNA (Glu) + NADP+  (cytosol)
   Genes: SBO_1857

51. glutamate-1-semialdehyde aminotransferase, EC 5.4.3.8
   L-Glutamate 1-semialdehyde <=> 5-Amino-4-oxopentanoate  (cytosol)
   Genes: SBO_0143

52. porphobilinogen synthase, EC 4.2.1.24
   2 5-Amino-4-oxopentanoate => Porphobilinogen + H+ + 2 H2O  (cytosol)
   Genes: SBO_0263

53. hydroxymethylbilane synthase, EC 2.5.1.61, 4.3.1.8
   H2O + 4 Porphobilinogen => 4 Ammonium + Hydroxymethylbilane  (cytosol)
   Genes: SBO_3816

54. uroporphyrinogen-III synthase, EC 4.2.1.75
   Hydroxymethylbilane => Uroporphyrinogen III + H2O  (cytosol)
   Genes: SBO_3815

55. uroporphyrinogen methyltransferase, EC 2.1.1.107
   Uroporphyrinogen III + 2 S-Adenosyl-L-methionine => 2 S-Adenosyl-L-homocysteine + H+ + dihydrosirohydrochlorin  (cytosol)
   Genes: SBO_3814 or SBO_3350

56. sirohydrochlorin dehydrogenase (NAD), EC 1.3.1.76
   dihydrosirohydrochlorin + NAD+ => H+ + sirohydrochlorin + NADH  (cytosol)
   Genes: SBO_3350

57. sirohydrochlorin ferrochelatase, EC 4.99.1.4
   Fe2+ + sirohydrochlorin => 3 H+ + Siroheme  (cytosol)
   Genes: SBO_3350

58. Sirohydrochlorin cobaltochelatase, EC 4.99.1.3
   Co2+ + dihydrosirohydrochlorin => 2 H+ + Cobalt-precorrin-2  (cytosol)
   Genes: SBO_3350

59. uroporphyrinogen decarboxylase (uroporphyrinogen III), EC 4.1.1.37
   4 H+ + Uroporphyrinogen III => 4 CO2 + Coproporphyrinogen III  (cytosol)
   Genes: SBO_4018

60. coproporphyrinogen oxidase (O2 required), EC 1.3.3.3
   2 H+ + O2 + Coproporphyrinogen III => 2 CO2 + 2 H2O + Protoporphyrinogen IX  (cytosol)
   Genes: SBO_2461

61. protoporphyrinogen oxidase (aerobic), EC 1.3.3.4
   Protoporphyrinogen IX + 1.5 O2 => 3 H2O + Protoporphyrin  (cytosol)
   Genes: SBO_3862

62. Ferrochelatase, EC 4.99.1.1
   Fe2+ + Protoporphyrin => Protoheme + 2 H+  (cytosol)
   Genes: SBO_0375

63. protoporphyrinogen oxidase (anaerobic), EC 1.3.3.4
   Protoporphyrinogen IX + 3 Fumarate => Protoporphyrin + 3 Succinate  (cytosol)
   Genes: SBO_3862

64. Oxygen Independent coproporphyrinogen-III oxidase, EC 1.3.98.3, 1.3.99.22
   2 S-Adenosyl-L-methionine + Coproporphyrinogen III => 2 CO2 + Protoporphyrinogen IX + 2 L-Methionine + 2 5'-Deoxyadenosine  (cytosol)
   Genes: SBO_3879

65. 5'-deoxyadenosine nuclosidase
   5'-Deoxyadenosine + H2O => 5'-deoxyribose + Adenine  (cytosol)
   Genes: SBO_0148

66. O-Phospho-4-hydroxy-L-threonine:2-oxoglutarate aminotransferase, EC 2.6.1.52
   2-Oxo-3-hydroxy-4-phosphobutanoate + L-Glutamate <=> O-Phospho-4-hydroxy-L-threonine + 2-Oxoglutarate  (cytosol)
   Genes: SBO_2193

67. 2-succinyl-5-enolpyruvyl-6-hydroxy-3-cyclohexene-1-carboxylate synthase, EC 2.2.1.9
   Isochorismate + H+ + 2-Oxoglutarate => CO2 + 2-succinyl-5-enolpyruvyl-6-hydroxy-3-cyclohexene-1-carboxylate  (cytosol)
   Genes: SBO_2301

68. 2-succinyl-6-hydroxy-2,4-cyclohexadiene 1-carboxylate synthase, EC 4.2.99.20
   2-succinyl-5-enolpyruvyl-6-hydroxy-3-cyclohexene-1-carboxylate => 2-Succinyl-6-hydroxy-2,4-cyclohexadiene-1-carboxylate + Pyruvate  (cytosol)
   Genes: SBO_2300

69. O-succinylbenzoate-CoA synthase, EC 4.2.1.113
   2-Succinyl-6-hydroxy-2,4-cyclohexadiene-1-carboxylate => H2O + o-Succinylbenzoate  (cytosol)
   Genes: SBO_2298

70. o-succinylbenzoate-CoA ligase, EC 6.2.1.26
   ATP + o-Succinylbenzoate + CoA => Diphosphate + AMP + O-Succinylbenzoyl-CoA  (cytosol)
   Genes: SBO_2297

71. 1,4-dihydroxy-2-napthoyl-CoA synthase
   H+ + O-Succinylbenzoyl-CoA => 1,4-dihydroxy-2-napthoyl-CoA + H2O  (cytosol)
   Genes: SBO_2299

72. 1,4-dihydroxy-2-napthoyl-CoA thioesterase
   H2O + 1,4-dihydroxy-2-napthoyl-CoA => CoA + H+ + 1,4-Dihydroxy-2-naphthoate  (cytosol)
   Genes: SBO_0595

73. naphthoate synthase, EC 4.1.3.36
   O-Succinylbenzoyl-CoA => CoA + 1,4-Dihydroxy-2-naphthoate  (cytosol)
   Genes: SBO_2299

74. 4-Hydroxy-L-threonine synthase, EC 4.2.3, 4.2.3.1
   H2O + O-Phospho-4-hydroxy-L-threonine => Phosphate + 4-Hydroxy-L-threonine  (cytosol)
   Genes: SBO_0003

75. 4-Hydroxy-L-threonine kinase, EC 2.7.1
   ATP + 4-Hydroxy-L-threonine => H+ + O-Phospho-4-hydroxy-L-threonine + ADP  (cytosol)
   Genes: SBO_0002

76. 4-amino-2-methyl-5-phosphomethylpyrimidine synthetase
   H2O + NAD+ + 5-amino-1-(5-phospho-D-ribosyl)imidazole => 4-Amino-2-methyl-5-phosphomethylpyrimidine + 3 H+ + 2 Formate + NADH  (cytosol)
   Genes: SBO_4015

77. phosphomethylpyrimidine kinase, EC 2.7.4.7
   4-Amino-2-methyl-5-phosphomethylpyrimidine + ATP => 2-Methyl-4-amino-5-hydroxymethylpyrimidine diphosphate + ADP  (cytosol)
   Genes: SBO_0924

78. 2-Methyl-4-amino-5-hydroxymethylpyrimidine diphosphatase
   2-Methyl-4-amino-5-hydroxymethylpyrimidine diphosphate + H2O => 4-Amino-2-methyl-5-phosphomethylpyrimidine + Phosphate + H+  (cytosol)
   Genes: SBO_0340 or SBO_1905

79. thiamine-phosphate diphosphorylase, EC 2.5.1.3
   2-Methyl-4-amino-5-hydroxymethylpyrimidine diphosphate + 4-Methyl-5-(2-phosphoethyl)-thiazole + H+ => Thiamin monophosphate + Diphosphate  (cytosol)
   Genes: SBO_4014

80. thiamine-phosphate kinase, EC 2.7.4.16
   Thiamin monophosphate + ATP => Thiamine diphosphate + ADP  (cytosol)
   Genes: SBO_0311

81. thiamin pyrophosphatase, EC 3.6.1, 3.6.1.-, 3.6.1.15
   Thiamine diphosphate + H2O => Thiamin monophosphate + Phosphate + H+  (cytosol)
   Genes: SBO_1905

82. ThDP adenylyl transferase, EC 2.7.7
   H+ + Thiamine diphosphate + ADP => Phosphate + adenosine thiamine triphosphate  (cytosol)

83. aspartate 1-decarboxylase, EC 4.1.1.11, 4.1.1.15
   H+ + L-Aspartate => CO2 + beta-Alanine  (cytosol)
   Genes: SBO_0120

84. pantothenate synthase, EC 6.3.2.1
   ATP + beta-Alanine + (R)-Pantoate => H+ + (R)-Pantothenate + Diphosphate + AMP  (cytosol)
   Genes: SBO_0122

85. pantothenate kinase, EC 2.7.1.33
   ATP + (R)-Pantothenate => H+ + D-4'-Phosphopantothenate + ADP  (cytosol)
   Genes: SBO_3994

86. phosphopantothenate-cysteine ligase, EC 6.3.2.5
   D-4'-Phosphopantothenate + L-Cysteine + CTP => CMP + N-((R)-4-Phosphopantothenoyl)-L-cysteine + H+ + Diphosphate  (cytosol)
   Genes: SBO_3641

87. phosphopantothenoylcysteine decarboxylase, EC 4.1.1.36
   N-((R)-4-Phosphopantothenoyl)-L-cysteine + H+ => CO2 + Pantetheine 4'-phosphate  (cytosol)
   Genes: SBO_3641

88. pantetheine-phosphate adenylyltransferase, EC 2.7.7.3
   Pantetheine 4'-phosphate + H+ + ATP => Diphosphate + Dephospho-CoA  (cytosol)
   Genes: SBO_3636

89. dephospho-CoA kinase, EC 2.7.1.24
   ATP + Dephospho-CoA => H+ + CoA + ADP  (cytosol)
   Genes: SBO_0091

90. triphosphoribosyl-dephospho-CoA synthase, EC 2.4.2.52
   ATP + Dephospho-CoA => Adenine + 2'-(5''-triphosphoribosyl)-3'-dephospho-CoA  (cytosol)
   Genes: SBO_0478

91. Biotin sulfoxide reductase
   H+ + NADH + d-biotin d-sulfoxide => H2O + Biotin + NAD+  (cytosol)
   Genes: SBO_3553

92. Biotin sulfoxide reductase, EC 1.-.-.-
   H+ + NADPH + d-biotin d-sulfoxide => H2O + Biotin + NADP+  (cytosol)
   Genes: SBO_3553

93. Cobinamide adenyltransferase, EC 2.5.1.17
   ATP + H+ + Cobinamide <=> Adenosyl cobinamide + Inorganic triphosphate  (cytosol)
   Genes: SBO_1796

94. cob(I)alamin adenosyltransferase, EC 2.5.1.17
   H+ + Cob(I)alamin + ATP <=> Adenosylcobalamin + Inorganic triphosphate  (cytosol)
   Genes: SBO_1796

95. Chorismate pyruvate lyase, EC 4.1.3.40
   chorismate => Pyruvate + 4-Hydroxybenzoate  (cytosol)
   Genes: SBO_4078

96. cyclic pyranopterin monophosphate synthase, EC 4.1.99.18
   H2O + GTP => cyclic pyranopterin monophosphate + Diphosphate  (cytosol)
   Genes: SBO_0668 and SBO_0670

97. molybdopterin synthase
   cyclic pyranopterin monophosphate + Cu2+ + 2 MoaD Protein with thiocarboxylate => 5 H+ + molybdopterin + 2 MoaD Protein with carboxylate  (cytosol)
   Genes: SBO_0671 and SBO_0672

98. molybdopterin synthase sulfurylase
   ATP + H+ + MoaD Protein with carboxylate => Diphosphate + MoaD Protein with bound AMP  (cytosol)
   Genes: SBO_0716

99. MoaD sulfuration (nadh, assumed)
   IscS with bound sulfur + NADH + MoaD Protein with bound AMP => MoaD Protein with thiocarboxylate + AMP + IscS sulfur acceptor protein + NAD+  (cytosol)
   Genes: SBO_2554 and SBO_0671

100. ISC Cysteine desulfuration
   L-Cysteine + IscS sulfur acceptor protein => IscS with bound sulfur + L-Alanine  (cytosol)
   Genes: SBO_2554

101. 8-amino-7-oxononanoate synthase, EC 2.3.1.47
   Pimeloyl-[acyl-carrier protein] + L-Alanine => CO2 + acyl carrier protein + 8-Amino-7-oxononanoate  (cytosol)
   Genes: SBO_0663

102. adenosylmethionine-8-amino-7-oxononanoate transaminase, EC 2.6.1.62
   8-Amino-7-oxononanoate + S-Adenosyl-L-methionine <=> S-Adenosyl-4-methylthio-2-oxobutanoate + 7,8-Diaminononanoate  (cytosol)
   Genes: SBO_0661

103. dethiobiotin synthase, EC 6.3.3.3
   CO2 + ATP + 7,8-Diaminononanoate => 3 H+ + Phosphate + Dethiobiotin + ADP  (cytosol)
   Genes: SBO_0665

104. Biotin synthase
   [2Fe-2S] iron-sulfur cluster + Dethiobiotin + S-Adenosyl-L-methionine => Biotin + H+ + L-Methionine + [2Fe-1S] desulfurated iron-sulfur cluster + 5'-Deoxyadenosine  (cytosol)
   Genes: SBO_0662

105. ISC [2Fe-2S] regeneration
   IscU scaffold protein + IscS with bound sulfur + [2Fe-1S] desulfurated iron-sulfur cluster => 4 H+ + IscU with bound [2Fe-2S] cluster + IscS sulfur acceptor protein  (cytosol)
   Genes: SBO_2554 and SBO_2553

106. ISC [2Fe-2S] Synthesis II
   FADH2 + 2 IscS with bound sulfur + 2 Fe2+ + IscU with bound [2Fe-2S] cluster => IscU with two bound [2Fe-2S] clusters + FAD + 6 H+ + 2 IscS sulfur acceptor protein  (cytosol)
   Genes: SBO_3819 and SBO_2554 and SBO_2553

107. ISC [4Fe-4S] Reduction
   IscU with two bound [2Fe-2S] clusters + FADH2 + 2 H+ => FAD + IscU with bound [4Fe-4S] cluster  (cytosol)
   Genes: SBO_2553

108. ISC [4Fe-4S] Transfer
   4 H+ + IscU with bound [4Fe-4S] cluster => IscU scaffold protein + [4Fe-4S] iron-sulfur cluster  (cytosol)
   Genes: SBO_2552 and SBO_2553

109. iron-sulfur cluster damage (peroxide, spontaneous)
   2 H+ + Hydrogen peroxide + 2 [4Fe-4S] iron-sulfur cluster => 2 [3Fe-4S] damaged iron-sulfur cluster + 2 H2O + 2 Fe3+  (cytosol)
   Genes: none (spontaneous)

110. iron-sulfur cluster repair
   [3Fe-4S] damaged iron-sulfur cluster + Fe2+ => [4Fe-4S] iron-sulfur cluster  (cytosol)
   Genes: SBO_4234

111. iron-sulfur cluster damage (nitrous oxide, spontaneous)
   2 H+ + 2 Nitric oxide + 2 [4Fe-4S] iron-sulfur cluster => 2 [3Fe-4S] damaged iron-sulfur cluster + H2O + 2 Fe3+ + Nitrous oxide  (cytosol)
   Genes: none (spontaneous)

112. Fe(III) reduction
   FADH2 + 2 Fe3+ => FAD + 2 Fe2+ + 2 H+  (cytosol)
   Genes: SBO_3856

113. ISC [2Fe-2S] Synthesis
   FADH2 + IscU scaffold protein + 2 Fe2+ + 2 IscS with bound sulfur => FAD + 6 H+ + IscU with bound [2Fe-2S] cluster + 2 IscS sulfur acceptor protein  (cytosol)
   Genes: SBO_3819 and SBO_2554 and SBO_2553

114. ISC [2Fe-2S] Transfer
   4 H+ + IscU with bound [2Fe-2S] cluster => IscU scaffold protein + [2Fe-2S] iron-sulfur cluster  (cytosol)
   Genes: SBO_2552 and SBO_2553

115. SUF [2Fe-2S] Synthesis
   FADH2 + H2O + ATP + 2 SufSE with bound sulfur + 2 Fe2+ + SufBCD scaffold complex => 2 SufSE sulfur acceptor complex + FAD + SufBCD with bound [2Fe-2S] cluster + Phosphate + ADP + 7 H+  (cytosol)
   Genes: SBO_3819 and SBO_1447 and SBO_1448 and SBO_1449 and SBO_1451 and SBO_1450

116. SUF [2Fe-2S] Synthesis II
   FADH2 + H2O + ATP + 2 SufSE with bound sulfur + SufBCD with bound [2Fe-2S] cluster + 2 Fe2+ => 2 SufSE sulfur acceptor complex + SufBCD with two bound [2Fe-2S] clusters + FAD + Phosphate + 7 H+ + ADP  (cytosol)
   Genes: SBO_3819 and SBO_1447 and SBO_1448 and SBO_1449 and SBO_1451 and SBO_1450

117. SUF [4Fe-4S] Reduction
   FADH2 + SufBCD with two bound [2Fe-2S] clusters + 2 H+ => FAD + SufBCD with bound [4Fe-4S] cluster  (cytosol)
   Genes: SBO_1447 and SBO_1448 and SBO_1449

118. SUF [4Fe-4S] Transfer
   4 H+ + SufBCD with bound [4Fe-4S] cluster => SufBCD scaffold complex + [4Fe-4S] iron-sulfur cluster  (cytosol)
   Genes: SBO_1446 and SBO_1447 and SBO_1448 and SBO_1449

119. Lipoate synthase
   2 S-Adenosyl-L-methionine + H+ + octanoate (protein bound) + [4Fe-4S] iron-sulfur cluster + NAD+ => [2Fe-2S] iron-sulfur cluster + 2 Fe2+ + 2 L-Methionine + lipoate (protein bound) + NADH + 2 5'-Deoxyadenosine  (cytosol)
   Genes: SBO_0492

120. SUF [2Fe-2S] regeneration
   ATP + H2O + SufBCD scaffold complex + [2Fe-1S] desulfurated iron-sulfur cluster + SufSE with bound sulfur => SufBCD with bound [2Fe-2S] cluster + SufSE sulfur acceptor complex + 5 H+ + Phosphate + ADP  (cytosol)
   Genes: SBO_1447 and SBO_1448 and SBO_1449 and SBO_1451 and SBO_1450

121. SUF [2Fe-2S] Transfer
   SufBCD with bound [2Fe-2S] cluster + 4 H+ => [2Fe-2S] iron-sulfur cluster + SufBCD scaffold complex  (cytosol)
   Genes: SBO_1446 and SBO_1447 and SBO_1448 and SBO_1449

122. SUF Cysteine desulfuration
   SufSE sulfur acceptor complex + L-Cysteine => SufSE with bound sulfur + L-Alanine  (cytosol)
   Genes: SBO_1451 and SBO_1450

123. molybdopterin adenylyltransferase, EC 2.7.7.75
   ATP + H+ + molybdopterin => adenylated molybdopterin + Diphosphate  (cytosol)
   Genes: SBO_0010

124. bis-molybdenum cofactor synthase
   adenylated molybdopterin + molybdenum cofactor => bis-molybdenum cofactor + Cu2+ + AMP  (cytosol)
   Genes: SBO_0717

125. bis-molybdopterin guanine dinucleotide synthase (single GDP)
   H+ + bis-molybdenum cofactor + GTP => bis-molybdopterin mono-guanine dinucleotide + Diphosphate  (cytosol)
   Genes: SBO_3869 or (SBO_3869 and SBO_3868)

126. bis-molybdopterin guanine dinucleotide synthase
   H+ + bis-molybdopterin mono-guanine dinucleotide + GTP => bis-molybdopterin guanine dinucleotide + Diphosphate  (cytosol)
   Genes: SBO_3869 or (SBO_3869 and SBO_3868)

127. tungsten bispterin cofactor synthase
   adenylated molybdopterin + tungsten binding cofactor => tungsten bispterin cofactor + Cu2+ + AMP  (cytosol)
   Genes: SBO_0717

128. tungsten bispterin guanine dinucleotide synthase (single GDP)
   tungsten bispterin cofactor + H+ + GTP => tungsten bispterin cofactor mono-guanine dinucleotide + Diphosphate  (cytosol)
   Genes: SBO_3869 or (SBO_3869 and SBO_3868)

129. tungsten bispterin guanine dinucleotide synthase
   tungsten bispterin cofactor mono-guanine dinucleotide + H+ + GTP => tungsten bispterin cofactor guanine dinucleotide + Diphosphate  (cytosol)
   Genes: SBO_3869 or (SBO_3869 and SBO_3868)

130. molybdenum cofactor synthase
   adenylated molybdopterin + 2 H+ + Molybdate => H2O + Cu2+ + AMP + molybdenum cofactor  (cytosol)
   Genes: SBO_0717

131. molybdopterin cytidine dinucleotide synthase
   H+ + molybdenum cofactor + CTP => molybdopterin cytosine dinucleotide + Diphosphate  (cytosol)
   Genes: SBO_3107

132. molybdopterin guanine dinucleotide synthase
   molybdenum cofactor + H+ + GTP => molybdopterin guanine dinucleotide + Diphosphate  (cytosol)
   Genes: SBO_3869 or (SBO_3869 and SBO_3868)

133. tungsten pterin cofactor synthase
   tungstate + 2 H+ + adenylated molybdopterin => H2O + Cu2+ + AMP + tungsten binding cofactor  (cytosol)
   Genes: SBO_0717

134. 3,4-Dihydroxy-2-butanone-4-phosphate synthase, EC 4.1.99.12
   D-Ribulose 5-phosphate => H+ + 3,4-dihydroxy-2-butanone 4-phosphate + Formate  (cytosol)
   Genes: SBO_2899

135. riboflavin synthase, EC 2.5.1.78, 2.5.1.9
   3,4-dihydroxy-2-butanone 4-phosphate + 4-(1-D-Ribitylamino)-5-aminouracil => 2 H2O + Phosphate + 6,7-Dimethyl-8-(1-D-ribityl)lumazine  (cytosol)
   Genes: SBO_1469

136. riboflavin synthase, EC 2.5.1.9
   2 6,7-Dimethyl-8-(1-D-ribityl)lumazine => Riboflavin + 4-(1-D-Ribitylamino)-5-aminouracil  (cytosol)
   Genes: SBO_0309

137. flavin reductase, EC 1.5.1.30, 1.5.1.41
   H+ + NADPH + Riboflavin => Reduced riboflavin + NADP+  (cytosol)
   Genes: SBO_3856 or (SBO_2646 and SBO_2647)

138. flavin reductase (NAD), EC 1.5.1.36, 1.5.1.41
   Riboflavin + H+ + NADH => NAD+ + Reduced riboflavin  (cytosol)
   Genes: SBO_3856

139. riboflavin kinase, EC 2.7.1.26
   ATP + Riboflavin => FMN + H+ + ADP  (cytosol)
   Genes: SBO_0024

140. FMN adenylyltransferase, EC 2.7.7.2
   ATP + FMN + H+ => FAD + Diphosphate  (cytosol)
   Genes: SBO_0024

141. FMN reductase, EC 1.5.1.-, 1.5.1.36, 1.5.1.39
   FMN + H+ + NADH => Reduced FMN + NAD+  (cytosol)
   Genes: SBO_2228 or SBO_3856

142. FMN reductase, EC 1.5.1.-, 1.5.1.38, 1.5.1.39
   FMN + H+ + NADPH => Reduced FMN + NADP+  (cytosol)
   Genes: SBO_3856 or SBO_2228 or (SBO_2646 and SBO_2647)

143. 2,3-dihydroxybenzoylserine hydrolase
   H2O + 2,3-dihydroxybenzoylserine => L-Serine + 2,3-Dihydroxybenzoate  (cytosol)

144. 2,3-dihydro-2,3-dihydroxybenzoate dehydrogenase, EC 1.3.1.28
   2,3-Dihydro-2,3-dihydroxybenzoate + NAD+ <=> H+ + 2,3-Dihydroxybenzoate + NADH  (cytosol)
   Genes: SBO_0457

145. 2,3-dihydroxybenzoate adenylate synthase, EC 2.7.7.58
   ATP + H+ + 2,3-Dihydroxybenzoate => (2,3-Dihydroxybenzoyl)adenylate + Diphosphate  (cytosol)
   Genes: SBO_0455

146. enterochelin synthase
   3 (2,3-Dihydroxybenzoyl)adenylate + 3 L-seryl-AMP => 9 H+ + Enterochelin + 6 AMP  (cytosol)
   Genes: SBO_0443

147. (L-seryl)adenylate synthase
   ATP + L-Serine + H+ <=> L-seryl-AMP + Diphosphate  (cytosol)
   Genes: SBO_0447

148. 1-Deoxy-D-xylulose kinase, EC 2.7.1
   ATP + 1-deoxy-D-xylulose => H+ + 1-deoxy-D-xylulose 5-phosphate + ADP  (cytosol)
   Genes: SBO_3572

149. Erythrose 4-phosphate dehydrogenase, EC 1.2.1.72
   H2O + D-Erythrose 4-phosphate + NAD+ <=> 2 H+ + 4-Phospho-D-erythronate + NADH  (cytosol)
   Genes: SBO_3066 or SBO_1316

150. Erythronate 4-phosphate (4per) dehydrogenase, EC 1.1.1.290
   4-Phospho-D-erythronate + NAD+ <=> H+ + 2-Oxo-3-hydroxy-4-phosphobutanoate + NADH  (cytosol)
   Genes: SBO_2357

151. FAD reductase, EC 1.5.1.36, 1.5.1.37, 1.5.1.45
   FAD + H+ + NADH => FADH2 + NAD+  (cytosol)
   Genes: SBO_3856

152. FAD reductase, EC 1.5.1.30, 1.5.1.45
   FAD + H+ + NADPH => FADH2 + NADP+  (cytosol)
   Genes: SBO_2646 and SBO_2647

153. GDP diphosphokinase, EC 2.7.6.5
   ATP + GDP => H+ + AMP + Guanosine 3',5'-bis(diphosphate)  (cytosol)
   Genes: SBO_2665 or SBO_3727

154. guanosine-3',5'-bis(diphosphate) 3'-diphosphatase, EC 3.1.7.2
   H2O + Guanosine 3',5'-bis(diphosphate) => GDP + Diphosphate  (cytosol)
   Genes: SBO_3727

155. glutathione hydralase (periplasmic), EC 3.4.19, 3.4.19.13
   H2O + Reduced glutathione => L-Glutamate + Cys-Gly  (periplasm)
   Genes: SBO_3443

156. GTP cyclohydrolase I, EC 3.5.4.16
   H2O + GTP => H+ + Formate + 2-Amino-4-hydroxy-6-(erythro-1,2,3-trihydroxypropyl)dihydropteridine triphosphate  (cytosol)
   Genes: SBO_2174

157. 6-carboxy-5,6,7,8-tetrahydropterin synthase, EC 4.1.2.50
   H2O + 2-Amino-4-hydroxy-6-(erythro-1,2,3-trihydroxypropyl)dihydropteridine triphosphate => Acetaldehyde + H+ + Inorganic triphosphate + 6-carboxy-5,6,7,8-tetrahydropterin  (cytosol)
   Genes: SBO_2649

158. 7-deaza-7-carboxyguanine synthase, EC 4.3.99.3
   6-carboxy-5,6,7,8-tetrahydropterin + H+ => Ammonium + 7-deaza-7-carboxyguanine  (cytosol)

159. 7-cyano-7-carbaguanine synthase, EC 6.3.4.20
   Ammonium + 7-deaza-7-carboxyguanine + ATP => H2O + Phosphate + H+ + 7-cyano-7-carbaguanine + ADP  (cytosol)
   Genes: SBO_0338

160. 7-cyano-7-deazaguanine reductase, EC 1.7.1.13
   3 H+ + 2 NADPH + 7-cyano-7-carbaguanine => 7-aminomethyl-7-deazaguanine + 2 NADP+  (cytosol)
   Genes: SBO_2675

161. dihydroneopterin triphosphate 2'-epimerase, EC 5.1.99.
   2-Amino-4-hydroxy-6-(erythro-1,2,3-trihydroxypropyl)dihydropteridine triphosphate <=> dihydromonapterin-triphosphate  (cytosol)
   Genes: SBO_2338

162. Dihydroneopterin triphosphate pyrophosphatase, EC 3.6.1.67
   H2O + 2-Amino-4-hydroxy-6-(erythro-1,2,3-trihydroxypropyl)dihydropteridine triphosphate => Dihydroneopterin monophosphate + H+ + Diphosphate  (cytosol)
   Genes: SBO_0087 or SBO_1188

163. Dihydroneopterin monophosphate dephosphorylase, EC 3.6.1, 3.6.1.-
   H2O + Dihydroneopterin monophosphate => Phosphate + Dihydroneopterin  (cytosol)

164. dihydroneopterin aldolase reversible, EC 4.1.2.25
   Dihydroneopterin <=> Glycolaldehyde + 6-hydroxymethyl dihydropterin  (cytosol)
   Genes: SBO_2914

165. 6-hydroxymethyl-dihydropterin pyrophosphokinase, EC 2.7.6.3
   ATP + 6-hydroxymethyl dihydropterin => H+ + 6-hydroxymethyl-dihydropterin pyrophosphate + AMP  (cytosol)
   Genes: SBO_0131

166. Dihydroneopterin epimerase
   Dihydroneopterin <=> Dihydromonapterin  (cytosol)
   Genes: SBO_2914

167. Dihydromonapterin reductase
   H+ + NADPH + Dihydromonapterin => Tetrahydromonapterin + NADP+  (cytosol)
   Genes: SBO_1530

168. GTP cyclohydrolase II (25drapp), EC 3.5.4.25
   3 H2O + GTP => 2 H+ + Formate + 2,5-Diamino-6-(ribosylamino)-4-(3H)-pyrimidinone 5'-phosphate + Diphosphate  (cytosol)
   Genes: SBO_1787

169. diaminohydroxyphosphoribosylaminopryrimidine deaminase (25drapp), EC 3.5.4.26
   H2O + H+ + 2,5-Diamino-6-(ribosylamino)-4-(3H)-pyrimidinone 5'-phosphate => Ammonium + 5-Amino-6-(5'-phosphoribosylamino)uracil  (cytosol)
   Genes: SBO_0308

170. 5-amino-6-(5-phosphoribosylamino)uracil reductase, EC 1.1.1.193
   H+ + NADPH + 5-Amino-6-(5'-phosphoribosylamino)uracil => 5-Amino-6-(5'-phosphoribitylamino)uracil + NADP+  (cytosol)
   Genes: SBO_0308

171. pyrimidine phosphatase, EC 3.1.3.-, 3.1.3.104
   H2O + 5-Amino-6-(5'-phosphoribitylamino)uracil => Phosphate + 4-(1-D-Ribitylamino)-5-aminouracil  (cytosol)

172. GTP diphosphokinase, EC 2.7.6.5
   ATP + GTP => H+ + AMP + Guanosine 3'-diphosphate 5'-triphosphate  (cytosol)
   Genes: SBO_2665

173. guanosine 3'-diphosphate 5'-triphosphate 3'-diphosphatase, EC 3.1.7.2
   H2O + Guanosine 3'-diphosphate 5'-triphosphate => GTP + Diphosphate  (cytosol)
   Genes: SBO_3727

174. guanosine-5'-triphosphate,3'-diphosphate diphosphatase, EC 3.6.1.11, 3.6.1.40
   H2O + Guanosine 3'-diphosphate 5'-triphosphate => Phosphate + H+ + Guanosine 3',5'-bis(diphosphate)  (cytosol)
   Genes: SBO_3789

175. hydroxyethylthiazole kinase, EC 2.7.1.50
   ATP + 4-Methyl-5-(2-hydroxyethyl)-thiazole => H+ + 4-Methyl-5-(2-phosphoethyl)-thiazole + ADP  (cytosol)
   Genes: SBO_0925

176. hydroxymethylpyrimidine kinase (ATP), EC 2.7.1.49
   ATP + 4-Amino-5-hydroxymethyl-2-methylpyrimidine => 4-Amino-2-methyl-5-phosphomethylpyrimidine + H+ + ADP  (cytosol)
   Genes: SBO_0924

177. isochorismate synthase, EC 5.4.4.2
   chorismate <=> Isochorismate  (cytosol)
   Genes: SBO_2302

178. isochorismatase, EC 3.3.2.1
   H2O + Isochorismate => 2,3-Dihydro-2,3-dihydroxybenzoate + Pyruvate  (cytosol)
   Genes: SBO_0456

179. Isochorismate Synthase
   chorismate => Isochorismate  (cytosol)
   Genes: SBO_0454

180. Lipoate-ATP adenylate transferase, EC 2.7.7.63, 6.3.1.20
   ATP + Lipoate => lipoyl-AMP + Diphosphate  (cytosol)
   Genes: SBO_4449

181. Lipoyl-adenylate protein ligase
   lipoyl-AMP => lipoate (protein bound) + AMP  (cytosol)
   Genes: SBO_4449

182. Lipoyl(octanoyl) transferase
   Octanoyl-ACP (n-C8:0ACP) + H+ => octanoate (protein bound) + acyl carrier protein  (cytosol)
   Genes: SBO_0494

183. Malonyl-CoA methyltransferase
   S-Adenosyl-L-methionine + Malonyl-CoA => S-Adenosyl-L-homocysteine + malonyl-CoA methyl ester  (cytosol)
   Genes: SBO_0664

184. 3-Oxo-glutaryl-[ACP] methyl ester synthase
   H+ + Malonyl-[acyl-carrier protein] + malonyl-CoA methyl ester => CO2 + CoA + 3-Oxo-glutaryl-[acyl-carrier protein] methyl ester  (cytosol)
   Genes: SBO_1972

185. 3-Oxo-glutaryl-[ACP] methyl ester reductase
   H+ + NADPH + 3-Oxo-glutaryl-[acyl-carrier protein] methyl ester => 3-Hydroxyglutaryl-[acyl-carrier protein] methyl ester + NADP+  (cytosol)
   Genes: SBO_1970

186. 3-Oxo-glutaryl-[ACP] methyl ester dehydratase, EC 4.2.1.59
   3-Hydroxyglutaryl-[acyl-carrier protein] methyl ester => Enoylglutaryl-[acyl-carrier protein] methyl ester + H2O  (cytosol)
   Genes: SBO_0168

187. Enoylglutaryl-[ACP] methyl ester reductase, EC 1.3.1.10
   Enoylglutaryl-[acyl-carrier protein] methyl ester + H+ + NADPH => Glutaryl-[acyl-carrier protein] methyl ester + NADP+  (cytosol)
   Genes: SBO_1774

188. 3-Oxo-pimeloyl-[ACP] methyl ester synthase
   H+ + Glutaryl-[acyl-carrier protein] methyl ester + Malonyl-[acyl-carrier protein] => CO2 + 3-Oxo-pimeloyl-[acyl-carrier protein] methyl ester + acyl carrier protein  (cytosol)
   Genes: SBO_2360

189. 3-Oxo-pimeloyl-[ACP] methyl ester reductase
   H+ + 3-Oxo-pimeloyl-[acyl-carrier protein] methyl ester + NADPH => 3-Hydroxypimeloyl-[acyl-carrier protein] methyl ester + NADP+  (cytosol)
   Genes: SBO_1970

190. 3-Oxo-pimeloyl-[ACP] methyl ester dehydratase, EC 4.2.1.59
   3-Hydroxypimeloyl-[acyl-carrier protein] methyl ester => H2O + Enoylpimeloyl-[acyl-carrier protein] methyl ester  (cytosol)
   Genes: SBO_0168

191. Enoylpimeloyl-[ACP] methyl ester reductase, EC 1.3.1.10
   H+ + Enoylpimeloyl-[acyl-carrier protein] methyl ester + NADPH => Pimeloyl-[acyl-carrier protein] methyl ester + NADP+  (cytosol)
   Genes: SBO_1774

192. Pimeloyl-[ACP] methyl ester esterase, EC 3.1.1.85
   H2O + Pimeloyl-[acyl-carrier protein] methyl ester => Methanol + Pimeloyl-[acyl-carrier protein]  (cytosol)
   Genes: SBO_3402

193. 3-methyl-2-oxobutanoate hydroxymethyltransferase, EC 2.1.2.11
   H2O + 5,10-Methylenetetrahydrofolate + 3-Methyl-2-oxobutanoate => 5,6,7,8-Tetrahydrofolate + 2-Dehydropantoate  (cytosol)
   Genes: SBO_0123

194. 2-dehydropantoate 2-reductase, EC 1.1.1.169
   H+ + NADPH + 2-Dehydropantoate => (R)-Pantoate + NADP+  (cytosol)
   Genes: SBO_0319 or SBO_3785

195. NAD diphosphatase, EC 3.6.1.22, 3.6.1.9
   H2O + NAD+ => AMP + 2 H+ + NMN  (cytosol)
   Genes: SBO_4017 or SBO_2435

196. nicotinamide-nucleotide adenylyltransferase, EC 2.7.7.1, 2.7.7.18
   ATP + H+ + NMN => Diphosphate + NAD+  (cytosol)
   Genes: SBO_4453 or SBO_0503

197. nicotinamide-nucleotide amidase, EC 3.5.1.42
   H2O + NMN => Ammonium + Nicotinate D-ribonucleotide  (cytosol)

198. Nicotinate-nucleotide dimethylbenzimidazole phosphoribosyltransferase, EC 2.4.2.21
   Nicotinate D-ribonucleotide + 5,6-Dimethylbenzimidazole => H+ + N1-(5-Phospho-alpha-D-ribosyl)-5,6-dimethylbenzimidazole + Nicotinate  (cytosol)
   Genes: SBO_1212

199. alpha-ribazole 5-phosphate phosphatase, EC 3.1.3.73
   H2O + N1-(5-Phospho-alpha-D-ribosyl)-5,6-dimethylbenzimidazole => Phosphate + N1-(alpha-D-ribosyl)-5,6-dimethylbenzimidazole  (cytosol)
   Genes: cobC

200. Adenosylcobalamin 5'-phosphate synthase, EC 2.7.8.26
   N1-(alpha-D-ribosyl)-5,6-dimethylbenzimidazole + Adenosine-GDP-cobinamide => Adenosylcobalamin + GMP + H+  (cytosol)
   Genes: SBO_1211

201. Adenosylcobalamin phosphate synthase
   Adenosine-GDP-cobinamide + N1-(5-Phospho-alpha-D-ribosyl)-5,6-dimethylbenzimidazole => GMP + H+ + Adenosylcobalamin-phosphate  (cytosol)
   Genes: SBO_1211

202. Adenosylcobalamin phosphate phosphatase
   H2O [periplasm] + Adenosylcobalamin-phosphate [cytosol] => Adenosylcobalamin [cytosol] + Phosphate [periplasm]
   Genes: cobC

203. nicotinic acid mononucleotide pyrophosphorylase, EC 6.3.4.21
   H2O + ATP + 5-Phospho-alpha-D-ribose 1-diphosphate + Nicotinate => Nicotinate D-ribonucleotide + Phosphate + Diphosphate + ADP  (cytosol)
   Genes: SBO_2222

204. NMN nucleosidase, EC 3.2.2.14
   H2O + NMN => H+ + alpha-D-Ribose 5-phosphate + Nicotinamide  (cytosol)

205. nicotinamidase, EC 3.5.1.19
   H2O + Nicotinamide => Ammonium + Nicotinate  (cytosol)
   Genes: SBO_1319

206. NAD kinase, EC 2.7.1.23
   ATP + NAD+ => H+ + NADP+ + ADP  (cytosol)
   Genes: SBO_2750

207. NAD nucleosidase, EC 3.2.2.5, 3.2.2.6, 3.5.1.-
   H2O + NAD+ => H+ + ADPribose + Nicotinamide  (cytosol)

208. NADP phosphatase, EC 3.1.3.-, 3.1.3.1, 3.1.3.2
   H2O + NADP+ => Phosphate + NAD+  (cytosol)

209. NAD synthase (nh3), EC 6.3.1.5, 6.3.5.1
   ATP + Ammonium + Deamino-NAD+ => H+ + Diphosphate + AMP + NAD+  (cytosol)
   Genes: SBO_1350

210. Octanoate non-lipoylated apo domain ligase
   ATP + H+ + octanoate (n-C8:0) => octanoate (protein bound) + Diphosphate + AMP  (cytosol)
   Genes: SBO_4449

211. quinolinate synthase, EC 2.5.1.72
   Dihydroxyacetone phosphate + Iminoaspartate => Quinolinate + Phosphate + 2 H2O  (cytosol)
   Genes: SBO_0605

212. nicotinate-nucleotide diphosphorylase (carboxylating), EC 2.4.2.19
   Quinolinate + 2 H+ + 5-Phospho-alpha-D-ribose 1-diphosphate => CO2 + Nicotinate D-ribonucleotide + Diphosphate  (cytosol)
   Genes: SBO_0098

213. S-Formylglutathione hydralase, EC 3.1.2.12
   H2O + S-Formylglutathione => H+ + Reduced glutathione + Formate  (cytosol)
   Genes: SBO_2173

214. thiamine kinase, EC 2.7.1.89
   ATP + Thiamin => Thiamin monophosphate + H+ + ADP  (cytosol)
   Genes: SBO_1955

215. tyrosine lyase, EC 4.1.99.19
   NADPH + L-Tyrosine + S-Adenosyl-L-methionine => H+ + p-Cresol + dehydroglycine + L-Methionine + 5'-Deoxyadenosine + NADP+  (cytosol)
   Genes: SBO_4011

216. nmn hydrolysis, EC 3.1.3.-, 3.1.3.5
   H2O + NMN => Phosphate + N-Ribosylnicotinamide  (extracellular space)
   Genes: SBO_2649

217. ribosylnicotinamide kinase, EC 2.7.1.22
   ATP + N-Ribosylnicotinamide => H+ + NMN + ADP  (cytosol)
   Genes: SBO_4453

Subsystem: Cofactor and Prosthetic Group Biosynthesis